One subsystem of blankName (saracardoso/Metabolic_Models), a genome-scale metabolic model of Homo sapiens: 76 reactions and 13 genes.

1. MAR07373, EC 3.2.1.51
   H2O + keratan sulfate I → 6-deoxy-L-galactose + keratan sulfate I, degradation product 1  (extracellular)
   Genes: FUCA2 or FUCA1

2. MAR07375, EC 3.2.1.51
   H2O + keratan sulfate I → 6-deoxy-L-galactose + keratan sulfate I, degradation product 1  (lysosome)
   Genes: FUCA2 or FUCA1

3. MAR07376, EC 3.5.1.26
   H2O + keratan sulfate I, degradation product 1 → [protein]-L-asparagine + keratan sulfate I, degradation product 2  (lysosome)
   Genes: AGA

4. MAR07377, EC 3.2.1.96
   H2O + keratan sulfate I, degradation product 2 → keratan sulfate I, degradation product 3 + N-acetylglucosamine  (lysosome)
   Genes: ENGASE

5. MAR07378, EC 3.1.6.4, 3.2.1.18, 3.2.1.23, 3.4.16.5
   H2O + keratan sulfate I, degradation product 3 → keratan sulfate I, degradation product 4 + N-acetylneuraminate  (lysosome)
   Genes: CTSA and GALNS and GLB1 and NEU1

6. MAR07379, EC 3.1.6.4, 3.2.1.18, 3.2.1.23, 3.4.16.5
   H2O + keratan sulfate I, degradation product 4 → H+ + keratan sulfate I, degradation product 5 + sulfate  (lysosome)
   Genes: CTSA and GALNS and GLB1 and NEU1

7. MAR07380, EC 3.1.6.4, 3.2.1.18, 3.2.1.23, 3.4.16.5
   2 H2O + keratan sulfate I, degradation product 5 → 2 galactose + keratan sulfate I, degradation product 6  (lysosome)
   Genes: CTSA and GALNS and GLB1 and NEU1

8. MAR07381, EC 3.1.6.14
   H2O + keratan sulfate I, degradation product 6 → H+ + keratan sulfate I, degradation product 7 + sulfate  (lysosome)
   Genes: GNS Closed in the default model.

9. MAR07383, EC 3.2.1.52
   2 H2O + keratan sulfate I, degradation product 7 → keratan sulfate I, degradation product 8 + 2 N-acetylglucosamine  (lysosome)
   Genes: HEXB or HEXD or HEXA Closed in the default model.

10. MAR07384, EC 3.1.6.4, 3.2.1.18, 3.2.1.23, 3.4.16.5
   H2O + keratan sulfate I, degradation product 8 → galactose + keratan sulfate I, degradation product 9  (lysosome)
   Genes: CTSA and GALNS and GLB1 and NEU1

11. MAR07385, EC 3.1.6.14
   H2O + keratan sulfate I, degradation product 9 → H+ + keratan sulfate I, degradation product 10 + sulfate  (lysosome)
   Genes: GNS Closed in the default model.

12. MAR07386, EC 3.2.1.52
   H2O + keratan sulfate I, degradation product 10 → keratan sulfate I, degradation product 11 + N-acetylglucosamine  (lysosome)
   Genes: HEXB or HEXD or HEXA Closed in the default model.

13. MAR07388, EC 3.1.6.4, 3.2.1.18, 3.2.1.23, 3.4.16.5
   H2O + keratan sulfate I, degradation product 11 → galactose + keratan sulfate I, degradation product 12  (lysosome)
   Genes: CTSA and GALNS and GLB1 and NEU1

14. MAR07389, EC 3.1.6.14
   H2O + keratan sulfate I, degradation product 12 → H+ + keratan sulfate I, degradation product 13 + sulfate  (lysosome)
   Genes: GNS Closed in the default model.

15. MAR07390, EC 3.2.1.52
   H2O + keratan sulfate I, degradation product 13 → keratan sulfate I, degradation product 14 + N-acetylglucosamine  (lysosome)
   Genes: HEXB or HEXD or HEXA Closed in the default model.

16. MAR07392, EC 3.1.6.4, 3.2.1.18, 3.2.1.23, 3.4.16.5
   H2O + keratan sulfate I, degradation product 14 → galactose + keratan sulfate I, degradation product 15  (lysosome)
   Genes: CTSA and GALNS and GLB1 and NEU1

17. MAR07393, EC 3.1.6.14
   H2O + keratan sulfate I, degradation product 15 → H+ + keratan sulfate I, degradation product 16 + sulfate  (lysosome)
   Genes: GNS Closed in the default model.

18. MAR07394, EC 3.2.1.52
   H2O + keratan sulfate I, degradation product 16 → keratan sulfate I, degradation product 17 + N-acetylglucosamine  (lysosome)
   Genes: HEXB or HEXD or HEXA Closed in the default model.

19. MAR07396, EC 3.1.6.4, 3.2.1.18, 3.2.1.23, 3.4.16.5
   H2O + keratan sulfate I, degradation product 17 → galactose + keratan sulfate I, degradation product 18  (lysosome)
   Genes: CTSA and GALNS and GLB1 and NEU1

20. MAR07397, EC 3.1.6.14
   H2O + keratan sulfate I, degradation product 18 → H+ + keratan sulfate I, degradation product 19 + sulfate  (lysosome)
   Genes: GNS Closed in the default model.

21. MAR07399, EC 3.2.1.52
   H2O + keratan sulfate I, degradation product 19 → keratan sulfate I, degradation product 20 + N-acetylglucosamine  (lysosome)
   Genes: HEXB or HEXD or HEXA Closed in the default model.

22. MAR07400, EC 3.1.6.4, 3.2.1.18, 3.2.1.23, 3.4.16.5
   H2O + keratan sulfate I, degradation product 20 → galactose + keratan sulfate I, degradation product 21  (lysosome)
   Genes: CTSA and GALNS and GLB1 and NEU1

23. MAR07401, EC 3.1.6.14
   H2O + keratan sulfate I, degradation product 21 → H+ + keratan sulfate I, degradation product 22 + sulfate  (lysosome)
   Genes: GNS Closed in the default model.

24. MAR07402, EC 3.2.1.52
   H2O + keratan sulfate I, degradation product 22 → keratan sulfate I, degradation product 23 + N-acetylglucosamine  (lysosome)
   Genes: HEXB or HEXD or HEXA Closed in the default model.

25. MAR07404, EC 3.1.6.4, 3.2.1.18, 3.2.1.23, 3.4.16.5
   H2O + keratan sulfate I, degradation product 23 → galactose + keratan sulfate I, degradation product 24  (lysosome)
   Genes: CTSA and GALNS and GLB1 and NEU1

26. MAR07405, EC 3.1.6.14
   H2O + keratan sulfate I, degradation product 24 → H+ + keratan sulfate I, degradation product 25 + sulfate  (lysosome)
   Genes: GNS Closed in the default model.

27. MAR07406, EC 3.2.1.52
   H2O + keratan sulfate I, degradation product 25 → keratan sulfate I, degradation product 26 + N-acetylglucosamine  (lysosome)
   Genes: HEXB or HEXD or HEXA Closed in the default model.

28. MAR07408, EC 3.1.6.4, 3.2.1.18, 3.2.1.23, 3.4.16.5
   H2O + keratan sulfate I, degradation product 26 → galactose + keratan sulfate I, degradation product 27  (lysosome)
   Genes: CTSA and GALNS and GLB1 and NEU1

29. MAR07409, EC 3.1.6.14
   H2O + keratan sulfate I, degradation product 27 → H+ + keratan sulfate I, degradation product 28 + sulfate  (lysosome)
   Genes: GNS Closed in the default model.

30. MAR07410, EC 3.2.1.52
   H2O + keratan sulfate I, degradation product 28 → keratan sulfate I, degradation product 29 + N-acetylglucosamine  (lysosome)
   Genes: HEXB or HEXD or HEXA Closed in the default model.

31. MAR07412, EC 3.1.6.4, 3.2.1.18, 3.2.1.23, 3.4.16.5
   H2O + keratan sulfate I, degradation product 29 → galactose + keratan sulfate I, degradation product 30  (lysosome)
   Genes: CTSA and GALNS and GLB1 and NEU1

32. MAR07413, EC 3.1.6.14
   H2O + keratan sulfate I, degradation product 30 → H+ + keratan sulfate I, degradation product 31 + sulfate  (lysosome)
   Genes: GNS Closed in the default model.

33. MAR07414, EC 3.2.1.52
   H2O + keratan sulfate I, degradation product 31 → keratan sulfate I, degradation product 32 + N-acetylglucosamine  (lysosome)
   Genes: HEXB or HEXD or HEXA Closed in the default model.

34. MAR07416, EC 3.1.6.4, 3.2.1.18, 3.2.1.23, 3.4.16.5
   H2O + keratan sulfate I, degradation product 32 → galactose + keratan sulfate I, degradation product 33  (lysosome)
   Genes: CTSA and GALNS and GLB1 and NEU1

35. MAR07417, EC 3.1.6.14
   H2O + keratan sulfate I, degradation product 33 → H+ + keratan sulfate I, degradation product 34 + sulfate  (lysosome)
   Genes: GNS Closed in the default model.

36. MAR07419, EC 3.2.1.52
   H2O + keratan sulfate I, degradation product 34 → keratan sulfate I, degradation product 35 + N-acetylglucosamine  (lysosome)
   Genes: HEXB or HEXD or HEXA Closed in the default model.

37. MAR07420, EC 3.1.6.4, 3.2.1.18, 3.2.1.23, 3.4.16.5
   H2O + keratan sulfate I, degradation product 35 → galactose + keratan sulfate I, degradation product 36  (lysosome)
   Genes: CTSA and GALNS and GLB1 and NEU1

38. MAR07421, EC 3.1.6.14
   H2O + keratan sulfate I, degradation product 36 → H+ + keratan sulfate I, degradation product 37 + sulfate  (lysosome)
   Genes: GNS Closed in the default model.

39. MAR07422, EC 3.2.1.52
   H2O + keratan sulfate I, degradation product 37 → keratan sulfate I, degradation product 38 + N-acetylglucosamine  (lysosome)
   Genes: HEXB or HEXD or HEXA Closed in the default model.

40. MAR07424, EC 3.1.6.4, 3.2.1.18, 3.2.1.23, 3.4.16.5
   H2O + keratan sulfate I, degradation product 38 → galactose + keratan sulfate I, degradation product 39  (lysosome)
   Genes: CTSA and GALNS and GLB1 and NEU1

41. MAR07425, EC 3.2.1.52
   H2O + keratan sulfate I, degradation product 39 → keratan sulfate I, degradation product 40 + N-acetylglucosamine  (lysosome)
   Genes: HEXB or HEXD or HEXA

42. MAR07426, EC 3.1.6.4, 3.2.1.18, 3.2.1.23, 3.4.16.5
   H2O + keratan sulfate I, degradation product 40 → galactose + keratan sulfate I, degradation product 41  (lysosome)
   Genes: CTSA and GALNS and GLB1 and NEU1

43. MAR07427, EC 3.2.1.52
   H2O + keratan sulfate I, degradation product 41 → (alpha-D-mannosyl)2-beta-D-mannosyl-N-acetylglucosamine + N-acetylglucosamine  (lysosome)
   Genes: HEXB or HEXD or HEXA

44. MAR07423, EC 3.2.1.52
   2 H2O + keratan sulfate I, degradation product 36 → H+ + keratan sulfate I, degradation product 38 + N-acetylglucosamine + sulfate  (lysosome)
   Genes: HEXB or HEXD or HEXA

45. MAR07418, EC 3.2.1.52
   2 H2O + keratan sulfate I, degradation product 33 → H+ + keratan sulfate I, degradation product 35 + N-acetylglucosamine + sulfate  (lysosome)
   Genes: HEXB or HEXD or HEXA

46. MAR07415, EC 3.2.1.52
   2 H2O + keratan sulfate I, degradation product 30 → H+ + keratan sulfate I, degradation product 32 + N-acetylglucosamine + sulfate  (lysosome)
   Genes: HEXB or HEXD or HEXA

47. MAR07411, EC 3.2.1.52
   2 H2O + keratan sulfate I, degradation product 27 → H+ + keratan sulfate I, degradation product 29 + N-acetylglucosamine + sulfate  (lysosome)
   Genes: HEXB or HEXD or HEXA

48. MAR07407, EC 3.2.1.52
   2 H2O + keratan sulfate I, degradation product 24 → H+ + keratan sulfate I, degradation product 26 + N-acetylglucosamine + sulfate  (lysosome)
   Genes: HEXB or HEXD or HEXA

49. MAR07403, EC 3.2.1.52
   2 H2O + keratan sulfate I, degradation product 21 → H+ + keratan sulfate I, degradation product 23 + N-acetylglucosamine + sulfate  (lysosome)
   Genes: HEXB or HEXD or HEXA

50. MAR07398, EC 3.2.1.52
   2 H2O + keratan sulfate I, degradation product 18 → H+ + keratan sulfate I, degradation product 20 + N-acetylglucosamine + sulfate  (lysosome)
   Genes: HEXB or HEXD or HEXA

51. MAR07395, EC 3.2.1.52
   2 H2O + keratan sulfate I, degradation product 15 → H+ + keratan sulfate I, degradation product 17 + N-acetylglucosamine + sulfate  (lysosome)
   Genes: HEXB or HEXD or HEXA

52. MAR07391, EC 3.2.1.52
   2 H2O + keratan sulfate I, degradation product 12 → H+ + keratan sulfate I, degradation product 14 + N-acetylglucosamine + sulfate  (lysosome)
   Genes: HEXB or HEXD or HEXA

53. MAR07387, EC 3.2.1.52
   2 H2O + keratan sulfate I, degradation product 9 → H+ + keratan sulfate I, degradation product 11 + N-acetylglucosamine + sulfate  (lysosome)
   Genes: HEXB or HEXD or HEXA

54. MAR07382, EC 3.2.1.52
   3 H2O + keratan sulfate I, degradation product 6 → H+ + keratan sulfate I, degradation product 8 + 2 N-acetylglucosamine + sulfate  (lysosome)
   Genes: HEXB or HEXD or HEXA

55. MAR07455, EC 3.1.6.4, 3.2.1.18, 3.2.1.23, 3.4.16.5
   H2O + keratan sulfate II (core 2-linked) → keratan sulfate II (core 2-linked), degradation product 1 + N-acetylneuraminate  (lysosome)
   Genes: CTSA and GALNS and GLB1 and NEU1

56. MAR07456, EC 3.1.6.4, 3.2.1.18, 3.2.1.23, 3.4.16.5
   H2O + keratan sulfate II (core 2-linked), degradation product 1 → H+ + keratan sulfate II (core 2-linked), degradation product 2 + sulfate  (lysosome)
   Genes: CTSA and GALNS and GLB1 and NEU1

57. MAR07457, EC 3.1.6.4, 3.2.1.18, 3.2.1.23, 3.4.16.5
   2 H2O + keratan sulfate II (core 2-linked), degradation product 2 → 2 galactose + keratan sulfate II (core 2-linked), degradation product 3  (lysosome)
   Genes: CTSA and GALNS and GLB1 and NEU1

58. MAR07458, EC 3.1.6.14
   H2O + keratan sulfate II (core 2-linked), degradation product 3 → H+ + keratan sulfate II (core 2-linked), degradation product 4 + sulfate  (lysosome)
   Genes: GNS Closed in the default model.

59. MAR07460, EC 3.2.1.52
   H2O + keratan sulfate II (core 2-linked), degradation product 4 → keratan sulfate II (core 2-linked), degradation product 5 + N-acetylglucosamine  (lysosome)
   Genes: HEXB or HEXD or HEXA Closed in the default model.

60. MAR07461, EC 3.1.6.4, 3.2.1.18, 3.2.1.23, 3.4.16.5
   H2O + keratan sulfate II (core 2-linked), degradation product 5 → galactose + keratan sulfate II (core 2-linked), degradation product 6  (lysosome)
   Genes: CTSA and GALNS and GLB1 and NEU1

61. MAR07462, EC 3.2.1.52
   2 H2O + keratan sulfate II (core 2-linked), degradation product 6 → H+ + keratan sulfate II (core 2-linked), degradation product 8 + N-acetylglucosamine + sulfate  (lysosome)
   Genes: HEXB or HEXD or HEXA

62. MAR07465, EC 3.1.6.4, 3.2.1.18, 3.2.1.23, 3.4.16.5
   H2O + keratan sulfate II (core 2-linked), degradation product 8 → galactose + keratan sulfate II (core 2-linked), degradation product 9  (lysosome)
   Genes: CTSA and GALNS and GLB1 and NEU1

63. MAR07466, EC 3.2.1.52
   H2O + keratan sulfate II (core 2-linked), degradation product 9 → F1alpha + N-acetylglucosamine  (lysosome)
   Genes: HEXB or HEXD or HEXA

64. MAR07467, EC 3.1.6.4, 3.2.1.18, 3.2.1.23, 3.4.16.5
   F1alpha + H2O → core 6 + galactose  (lysosome)
   Genes: CTSA and GALNS and GLB1 and NEU1

65. MAR07468
   core 6 + H2O → N-acetylglucosamine + Tn-antigen  (lysosome)

66. MAR07469, EC 3.2.1.49
   H+ + Tn-antigen + UDP → [protein]-L-serine + UDP-N-acetyl-D-galactosamine  (lysosome)
   Genes: NAGA

67. N-Acetylgalactosaminidase, Alpha-, EC 3.2.1.49
   H+ + Tn-antigen + UDP → UDP-N-acetyl-D-galactosamine + Protein-Linked Serine Or Threonine Residue (O-Glycosylation Site)  (lysosome)
   Genes: NAGA
   Evidence: PMID 2174888, 2551294 Closed in the default model.

68. MAR07463, EC 3.1.6.14
   H2O + keratan sulfate II (core 2-linked), degradation product 6 → H+ + keratan sulfate II (core 2-linked), degradation product 7 + sulfate  (lysosome)
   Genes: GNS Closed in the default model.

69. MAR07464, EC 3.2.1.52
   H2O + keratan sulfate II (core 2-linked), degradation product 7 → keratan sulfate II (core 2-linked), degradation product 8 + N-acetylglucosamine  (lysosome)
   Genes: HEXB or HEXD or HEXA Closed in the default model.

70. MAR07459, EC 3.2.1.52
   2 H2O + keratan sulfate II (core 2-linked), degradation product 3 → H+ + keratan sulfate II (core 2-linked), degradation product 5 + N-acetylglucosamine + sulfate  (lysosome)
   Genes: HEXB or HEXD or HEXA

71. MAR07484, EC 3.1.6.4, 3.2.1.18, 3.2.1.23, 3.4.16.5
   H2O + keratan sulfate II (core 4-linked) → keratan sulfate II (core 4-linked), degradation product 1 + N-acetylneuraminate  (lysosome)
   Genes: CTSA and GALNS and GLB1 and NEU1

72. MAR07485, EC 3.1.6.4, 3.2.1.18, 3.2.1.23, 3.4.16.5
   H2O + keratan sulfate II (core 4-linked), degradation product 1 → H+ + keratan sulfate II (core 4-linked), degradation product 2 + sulfate  (lysosome)
   Genes: CTSA and GALNS and GLB1 and NEU1

73. MAR07486, EC 3.1.6.4, 3.2.1.18, 3.2.1.23, 3.4.16.5
   2 H2O + keratan sulfate II (core 4-linked), degradation product 2 → 2 galactose + keratan sulfate II (core 4-linked), degradation product 3  (lysosome)
   Genes: CTSA and GALNS and GLB1 and NEU1

74. MAR07487, EC 3.1.6.14
   H2O + keratan sulfate II (core 4-linked), degradation product 3 → H+ + keratan sulfate II (core 4-linked), degradation product 4 + sulfate  (lysosome)
   Genes: GNS Closed in the default model.

75. MAR07489, EC 3.2.1.52
   2 H2O + keratan sulfate II (core 4-linked), degradation product 4 → keratan sulfate II (core 2-linked), degradation product 5 + 2 N-acetylglucosamine  (lysosome)
   Genes: HEXB or HEXD or HEXA Closed in the default model.

76. MAR07488, EC 3.2.1.52
   3 H2O + keratan sulfate II (core 4-linked), degradation product 3 → H+ + keratan sulfate II (core 2-linked), degradation product 5 + 2 N-acetylglucosamine + sulfate  (lysosome)
   Genes: HEXB or HEXD or HEXA

Subsystem: Keratan sulfate degradation